One subsystem of Bacillota_E_sp_3 (MetabioinfomicsLab/Sanguineti_2025_code), a genome-scale metabolic model of an organism or community that the file does not name: 3 reactions and 2 genes.

1. (S)-methylmalonyl-CoA carboxy-lyase (propanoyl-CoA-forming), EC 4.1.1.41, 7.2.4.3
   H+ + D-methylmalonyl-CoA -> CO2 + Propionyl-CoA  (cytosol)
   Genes: mca_mca_bin_173119_contig_171993_2549_4084 and mca_mca_bin_173119_contig_171993_5057_6100
   KEGG R00923; MetaNetX MNXR101656

2. methylmalonyl-CoA carboxy-lyase, EC 4.1.1.41, 7.2.4.3
   H+ + L-methylmalonyl-CoA -> CO2 + Propionyl-CoA  (cytosol)
   Genes: mca_mca_bin_173119_contig_171993_2549_4084 and mca_mca_bin_173119_contig_171993_5057_6100

3. S-methylmalonyl-CoA decarboxylase (sodium-transporting), EC 4.1.1.41, 7.2.4.3
   D-methylmalonyl-CoA [cytosol] + H+ [extracellular space] + Na+ [cytosol] -> CO2 [cytosol] + Propionyl-CoA [cytosol] + Na+ [extracellular space]
   Genes: mca_mca_bin_173119_contig_171993_2549_4084 and mca_mca_bin_173119_contig_171993_5057_6100

Subsystem: PWY-8086-GS